One subsystem of bin49.mdl (vicru93/Community-scale-metabolic-modelling-in-AD), a genome-scale metabolic model of an organism or community that the file does not name: 6 reactions and 3 genes.
The model file names no subsystems; reactions are grouped by the subsystem or pathway that their identifiers have in BiGG, VMH, KEGG or MetaCyc, so a group may be only a fragment of its pathway.

reaction | equation | compartment | EC | gene rule | PMID
acyl-[acyl-carrier-protein] synthetase  (n-C16:1) | ATP + ACP + hexadecenoate => PPi + AMP + 2 H+ + Hexadecenoyl-ACP | cytosol | 6.2.1.20 | bin49.fa_assembly.RAST.CDS.729_mRNA and bin49.fa_assembly.RAST.CDS.729 | -
3-hydroxyacyl-[acyl-carrier-protein] dehydratase (n-C12:1) | (R)-3-hydroxy-cis-dodec-5-enoyl-[acyl-carrier protein] <=> H2O + trans-3-cis-5-dodecenoyl-[acyl-carrier protein] | cytosol | 4.2.1.61 | bin49.fa_assembly.RAST.CDS.598 | -
laurate-[acyl-carrier-protein] ligase | ATP + ddca + ACP => PPi + AMP + H+ + Dodecanoyl-ACP | cytosol | 6.2.1.20 | bin49.fa_assembly.RAST.CDS.729_mRNA and bin49.fa_assembly.RAST.CDS.729 | -
3-hydroxyacyl-[acyl-carrier-protein] dehydratase (n-C18:0) | R-3-Hydroxyoctadecanoyl-acyl-carrierprotein- <=> H2O + trans-octadec-2-enoyl-[acyl-carrier protein] | cytosol | 4.2.1.61 | bin49.fa_assembly.RAST.CDS.598 | -
acyl-[acyl-carrier-protein] synthetase  (n-C14:1) | ATP + ACP + tetradecenoate => PPi + AMP + 2 H+ + Tetradecenoyl-ACP | cytosol | 6.2.1.20 | bin49.fa_assembly.RAST.CDS.729_mRNA and bin49.fa_assembly.RAST.CDS.729 | -
3-hydroxyacyl-[acyl-carrier-protein] dehydratase (n-C14:1) | (R)-3-hydroxy-cis-myristol-7-eoyl-[acyl-carrier protein] <=> H2O + trans-3-cis-7-myristoleoyl-[acyl-carrier protein] | cytosol | 4.2.1.61 | bin49.fa_assembly.RAST.CDS.598 | -

Subsystem: Cell Envelope Biosynthesis